Cardiolipin Biosynthesis CL(18:2(9Z,12Z)/22:6(4Z,7Z,10Z,13Z,16Z,19Z)/22:6(4Z,7Z,10Z,13Z,16Z,19Z)/14:0) (SMP0296939, PW302582)

Organism: Mus musculus
Category: Metabolite Pathway / Metabolic
Propagated by homology from PW220539

Description
Cardiolipin (CL) is an important component of the inner mitochondrial membrane where it constitutes about 20% of the total lipid composition. It is essential for the optimal function of numerous enzymes that are involved in mitochondrial energy metabolism (Wikipedia). Cardiolipin biosynthesis occurs mainly in the mitochondria, but there also exists an alternative synthesis route for CDP-diacylglycerol that takes place in the endoplasmic reticulum. This second route may supplement this pathway. All membrane-localized enzymes are coloured dark green in the image. First, dihydroxyacetone phosphate (or glycerone phosphate) from glycolysis is used by the cytosolic enzyme glycerol-3-phosphate dehydrogenase [NAD(+)] to synthesize sn-glycerol 3-phosphate. Second, the mitochondrial outer membrane enzyme glycerol-3-phosphate acyltransferase esterifies an acyl-group to the sn-1 position of sn-glycerol 3-phosphate to form 1-acyl-sn-glycerol 3-phosphate (lysophosphatidic acid or LPA). Third, the enzyme 1-acyl-sn-glycerol-3-phosphate acyltransferase converts LPA into phosphatidic acid (PA or 1,2-diacyl-sn-glycerol 3-phosphate) by esterifying an acyl-group to the sn-2 position of the glycerol backbone. PA is then transferred to the inner mitochondrial membrane to continue cardiolipin synthesis. Fourth, magnesium-dependent phosphatidate cytidylyltransferase catalyzes the conversion of PA into CDP-diacylglycerol. Fifth, CDP-diacylglycerol--glycerol-3-phosphate 3-phosphatidyltransferase synthesizes phosphatidylglycerophosphate (PGP). Sixth, phosphatidylglycerophosphatase and protein-tyrosine phosphatase dephosphorylates PGP to form phosphatidylglycerol (PG). Last, cardiolipin synthase catalyzes the synthesis of cardiolipin by transferring a phosphatidyl group from a second CDP-diacylglycerol to PG. It requires a divalent metal cation cofactor.

Reactions among these elements
1. Dihydroxyacetone phosphate + NADH => Glycerol 3-phosphate + NAD; catalysed by Glycerol-3-phosphate dehydrogenase [NAD(+)], cytoplasmic (Gpd1)
2. Linoleoyl-CoA + Glycerol 3-phosphate => Coenzyme A + LysoPA(18:2(9Z,12Z)/0:0); catalysed by Glycerol-3-phosphate acyltransferase (Gpam), glycerol-3-phosphate acyltransferase
3. LysoPA(18:2(9Z,12Z)/0:0) + Docosahexaenoyl-CoA => PA(18:2(9Z,12Z)/22:6(4Z,7Z,10Z,13Z,16Z,19Z)) + Coenzyme A; catalysed by 1-Acyl-sn-glycerol-3-phosphate acyltransferase epsilon (Agpat5)
4. Cytidine triphosphate + PA(18:2(9Z,12Z)/22:6(4Z,7Z,10Z,13Z,16Z,19Z)) => Pyrophosphate + CDP-DG(18:2(9Z,12Z)/22:6(4Z,7Z,10Z,13Z,16Z,19Z)); catalysed by Phosphatidate cytidylyltransferase 2 (Cds2)
5. CDP-DG(18:2(9Z,12Z)/22:6(4Z,7Z,10Z,13Z,16Z,19Z)) + Glycerol 3-phosphate => PGP(18:2(9Z,12Z)/22:6(4Z,7Z,10Z,13Z,16Z,19Z)) + Cytidine monophosphate; catalysed by CDP-diacylglycerol--glycerol-3-phosphate 3-phosphatidyltransferase, mitochondrial (Pgs1)

Proteins
Glycerol-3-phosphate dehydrogenase [NAD(+)], cytoplasmic (Gpd1, P13707); Glycerol-3-phosphate dehydrogenase [NAD(+)], cytoplasmic (Gpd1, Q5DTS5); 1-Acyl-sn-glycerol-3-phosphate acyltransferase epsilon (Agpat5, Q9D1E8); 1-acyl-sn-glycerol-3-phosphate acyltransferase epsilon (Agpat5, Q8CGN6); Phosphatidate cytidylyltransferase 2 (Cds2, Q99L43); Phosphatidate cytidylyltransferase 2 (Cds2, Q6NSU1); CDP-diacylglycerol--glycerol-3-phosphate 3-phosphatidyltransferase, mitochondrial (Pgs1, Q8BHF7); CDP-diacylglycerol--glycerol-3-phosphate 3-phosphatidyltransferase, mitochondrial (Pgs1, Q8R4R7); Phosphatidylglycerophosphatase and protein-tyrosine phosphatase 1 (Ptpmt1, Q66GT5); Phosphatidylglycerophosphatase and protein-tyrosine phosphatase 1 (Ptpmt1, Q9D622); Glycerol-3-phosphate acyltransferase; Cardiolipin synthase

Genes in the diagram
Gpam, Crls1

Metabolites
CDP-DG(18:2(9Z,12Z)/22:6(4Z,7Z,10Z,13Z,16Z,19Z)); Coenzyme A; Cytidine monophosphate; Cytidine triphosphate; Dihydroxyacetone phosphate; Docosahexaenoyl-CoA; Glycerol 3-phosphate; Hydrogen Ion; Linoleoyl-CoA; LysoPA(18:2(9Z,12Z)/0:0); NAD; NADH; PA(18:2(9Z,12Z)/22:6(4Z,7Z,10Z,13Z,16Z,19Z)); PG(16:0/16:0); PGP(18:2(9Z,12Z)/22:6(4Z,7Z,10Z,13Z,16Z,19Z)); Phosphate; Pyrophosphate; Water

References
PMID 3027100, PMID 3755721, PMID 3015943, PMID 1721057, PMID 16682971, PMID 16141072